Glycine, serine and threonine metabolism in Pyrococcus sp. (strain NA2)
Subsystem of Path2Models BMID000000140533, a genome-scale metabolic model of Pyrococcus sp. (strain NA2). It holds 23 reactions and 30 genes.
The model assigns no subsystems; reactions are grouped by the KEGG pathway of their KEGG reaction, so a group may be only a fragment of its pathway. Arrows are two-way because the pipeline did not curate directions.

reaction | equation | compartment | EC | gene rule | PMID
MNXR4184_i: 3-Phospho-D-glycerate:NAD+ 2-oxidoreductase | H(+) + NADH(2-) + 3-phospho-hydroxypyruvate <-> 3-phospho-D-glycerate + NAD(+) | intracellular | 1.1.1.95 | PNA2_RS05810 or PNA2_RS10010 | -
MNXR4195_i: 2-Phospho-D-glycerate 2,3-phosphomutase | 3-phospho-D-glycerate <-> 2-phospho-D-glycerate | intracellular | 5.4.2.1, 5.4.2.4 | PNA2_RS02880 | -
MNXR2757_i: ATP:(R)-glycerate 2-phosphotransferase | H(+) + 2-phospho-D-glycerate + ADP <-> D-glycerate + ATP | intracellular | 2.7.1.165, 2.7.1.31 | PNA2_RS05770 | -
MNXR5057_i: L-threonine:NAD+ oxidoreductase | 2 H(+) + NADH(2-) + L-2-amino-3-oxobutanoate <-> L-threonine zwitterion + NAD(+) | intracellular | 1.1.1.103 | tdh | -
MNXR3044_i: L-Homoserine:NAD+ oxidoreductase | H(+) + NADH(2-) + L-aspartate 4-semialdehyde <-> L-homoserine zwitterion + NAD(+) | intracellular | 1.1.1.3 | PNA2_RS07520 | -
MNXR3047_i: ATP:L-homoserine O-phosphotransferase | H(+) + O-phosphonato-L-homoserine(2-) + ADP <-> ATP + L-homoserine zwitterion | intracellular | 2.7.1.39 | PNA2_RS08640 | -
MNXR3045_i: L-homoserine:NADP+ oxidoreductase | H(+) + L-aspartate 4-semialdehyde + NADPH <-> L-homoserine zwitterion + NADP(+) | intracellular | 1.1.1.3 | PNA2_RS07520 | -
MNXR832_i: L-Aspartate-4-semialdehyde:NADP+ oxidoreductase (phosphorylating) | H(+) + 4-phosphonato-L-aspartic acid(2-) + NADPH <-> L-aspartate 4-semialdehyde + NADP(+) + phosphate | intracellular | 1.2.1.11 | asd | -
MNXR5064_i: O-phospho-L-homoserine phosphate-lyase (adding water;L-threonine-forming) | O-phosphonato-L-homoserine(2-) + H2O <-> L-threonine zwitterion + phosphate | intracellular | 4.2.3.1, 4.2.99.2 | PNA2_RS01095 or thrC or PNA2_RS10070 | -
MNXR1363_i: L-serine hydro-lyase (adding homocysteine; L-cystathionine-forming) | H2O + L-cystathionine dizwitterion <-> homocysteine zwitterion + L-serine | intracellular | 4.2.1.22 | PNA2_RS07995 | -
MNXR949_i: Trimethylaminoacetate:L-homosysteine S-methyltransferase | homocysteine zwitterion + betaine <-> N,N-dimethylglycine zwitterion + L-methionine zwitterion | intracellular | 2.1.1.5 | PNA2_RS07530 or PNA2_RS07535 | -
MNXR4486_i: O-phospho-L-serine phosphohydrolase | H2O + O-phospho-L-serine <-> L-serine + phosphate | intracellular | 3.1.3.2, 3.1.3.26, 3.1.3.3, 3.1.3.8 | PNA2_RS02430 | -
MNXR2619_i: 5,10-Methylenetetrahydrofolate:glycine hydroxymethyltransferase | (6R)-5,10-methylenetetrahydrofolate + H2O + glycine <-> L-serine + (6S)-5,6,7,8-tetrahydrofolate | intracellular | 2.1.2.1 | glyA or gcvT | -
MNXR5139_i: L-serine hydro-lyase [adding 1-C-(indol-3-yl)glycerol 3-phosphate; L-tryptophan and glyceraldehyde-3-phosphate-forming] | H2O + D-glyceraldehyde 3-phosphate + L-tryptophan zwitterion <-> L-serine + (1S,2R)-1-C-(indol-3-yl)glycerol 3-phosphate(2-) | intracellular | 4.2.1.20 | PNA2_RS00875 or trpB or trpA | -
MNXR35532_i: L-serine hydro-lyase (adding hydrogen sulfide, L-cysteine-forming) | H2O + L-cysteine zwitterion <-> H(+) + L-serine + hydrogen sulfide | intracellular | 4.2.1.22, 4.4.1.1 | PNA2_RS07995 | -
MNXR5465_i: L-Serine:glyoxylate aminotransferase | L-serine + glyoxylate <-> glycine + 3-hydroxypyruvate | intracellular | 2.6.1.45 | glyA | -
MNXR4772_i: sarcosine:oxygen oxidoreductase (demethylating) | H2O + sarcosine + dioxygen <-> hydrogen peroxide + glycine + formaldehyde | intracellular | 1.5.3.1 | PNA2_RS01825 or PNA2_RS01840 or PNA2_RS09900 or PNA2_RS09905 | -
MNXR59169_i: sarcosine:electron-transfer flavoprotein oxidoreductase (demethylating) | H2O + Electron-transferring flavoprotein + sarcosine <-> a reduced electron-transfer flavoprotein + glycine + formaldehyde | intracellular | 1.5.8.3 | PNA2_RS01825 or PNA2_RS01840 or PNA2_RS09900 or PNA2_RS09905 | -
MNXR2743_i: Acetyl-CoA:glycine C-acetyltransferase | H(+) + CoA + L-2-amino-3-oxobutanoate <-> acetyl-CoA(4-) + glycine | intracellular | 2.3.1.29, 2.3.1.37 | PNA2_RS04630 | -
MNXR55549_i: glycine:lipoylprotein oxidoreductase (decarboxylating and acceptor-aminomethylating) | CO(2) + S(8)-aminomethyldihydrolipoylprotein <-> glycine + lipoylprotein | intracellular | 1.4.4.2 | gcvPA or gcvPB | -
MNXR55550_i: S-aminomethyldihydrolipoylprotein:(6S)-tetrahydrofolate aminomethyltransferase (ammonia-forming) | NH4(+) + dihydrolipoylprotein + (6R)-5,10-methylenetetrahydrofolate <-> (6S)-5,6,7,8-tetrahydrofolate + S(8)-aminomethyldihydrolipoylprotein | intracellular | 2.1.2.10 | gcvT or glyA | -
MNXR1358_i: L-cystathionine cysteine-lyase (deaminating; 2-oxobutanoate-forming) | H2O + L-cystathionine dizwitterion <-> NH4(+) + 2-oxobutanoate + L-cysteine zwitterion | intracellular | 4.4.1.1 | PNA2_RS08000 | -
MNXR861_i: ATP:L-aspartate 4-phosphotransferase | ATP + L-aspartate(1-) <-> 4-phosphonato-L-aspartic acid(2-) + ADP | intracellular | 2.7.2.4 | PNA2_RS08645 or PNA2_RS08650 | -

Genes: PNA2_RS02880, PNA2_RS05770, PNA2_RS05810, PNA2_RS10010, PNA2_RS07995, PNA2_RS08000, PNA2_RS08645, PNA2_RS08650, PNA2_RS01825, PNA2_RS01840, PNA2_RS09900, PNA2_RS09905, PNA2_RS02430, glyA, gcvT, PNA2_RS01095, thrC, PNA2_RS10070, tdh, PNA2_RS04630, asd, PNA2_RS08640, gcvPA, gcvPB, PNA2_RS07520, PNA2_RS00875, trpB, trpA, PNA2_RS07530, PNA2_RS07535